Path2Models BMID000000141328: Inositol phosphate metabolism
Organism: Bifidobacterium animalis subsp. lactis (strain Bl-04 / DGCC2908 / RB 4825 / SD5219)
5 reactions and 3 genes.
The model assigns no subsystems; reactions are grouped by the KEGG pathway of their KEGG reaction, so a group may be only a fragment of its pathway. Arrows are two-way because the pipeline did not curate directions.

1. D-glyceraldehyde-3-phosphate aldose-ketose-isomerase (MNXR5115_i), EC 5.3.1.1
   glycerone phosphate <-> D-glyceraldehyde 3-phosphate  (intracellular)
   Genes: Balac_0850

2. 1D-myo-inositol-3-phosphate lyase (isomerizing) (MNXR60386_i), EC 5.5.1.4
   beta-D-glucose 6-phosphate(2-) <-> 1D-myo-inositol 3-phosphate(2-)  (intracellular)
   Genes: Balac_0219

3. 1D-myo-Inositol 3-phosphate phosphohydrolase (MNXR3546_i), EC 3.1.3.25
   H2O + 1D-myo-inositol 3-phosphate(2-) <-> myo-inositol + phosphate  (intracellular)
   Genes: Balac_0639

4. 1D-myo-Inositol 4-phosphate phosphohydrolase (MNXR3547_i), EC 3.1.3.25
   H2O + 1D-myo-inositol 4-phosphate(2-) <-> myo-inositol + phosphate  (intracellular)
   Genes: Balac_0639

5. 1D-myo-Inositol 1-phosphate phosphohydrolase (MNXR3542_i), EC 3.1.3.25
   H2O + 1D-myo-inositol 1-phosphate(2-) <-> myo-inositol + phosphate  (intracellular)
   Genes: Balac_0639

Genes: Balac_0850, Balac_0639, Balac_0219